# De Novo Triacylglycerol Biosynthesis TG(16:0/20:4(8Z,11Z,14Z,17Z)/20:4(5Z,8Z,11Z,14Z)) (SMP0018160, PW019035)

Organism: Homo sapiens
Category: Metabolite Pathway / Metabolic

## Summary
A triglyceride (TG, triacylglycerol, TAG, or triacylglyceride) is an ester derived from glycerol and three fatty acids. Triglycerides are the main constituents of body fat in humans and other animals, as well as vegetable fat. They are also present in the blood to enable the bidirectional transference of adipose fat and blood glucose from the liver, and are a major component of human skin oils. (Wikipedia) De novo biosynthesis of triglycerides is also known as the phosphatidic acid pathway, and it is mainly associated with the liver and adipose tissue. All membrane-localized enzymes are coloured dark green in the image. First, dihydroxyacetone phosphate (or glycerone phosphate) from glycolysis is used by the cytosolic enzyme glycerol-3-phosphate dehydrogenase [NAD(+)] to synthesize sn-glycerol 3-phosphate. Second, the mitochondrial outer membrane enzyme glycerol-3-phosphate acyltransferase esterifies an acyl-group to the sn-1 position of sn-glycerol 3-phosphate to form 1-acyl-sn-glycerol 3-phosphate (lysophosphatidic acid or LPA). The next three steps are localized to the endoplasmic reticulum membrane. The enzyme 1-acyl-sn-glycerol-3-phosphate acyltransferase converts LPA into phosphatidic acid (1,2-diacyl-sn-glycerol 3-phosphate) by esterifying an acyl-group to the sn-2 position of the glycerol backbone. Next, magnesium-dependent phosphatidate phosphatase catalyzes the conversion of phosphatidic acid into diacylglycerol. Last, the enzyme diacylglycerol O-acyltransferase synthesizes triacylglycerol from diacylglycerol and a fatty acyl-CoA.

## Reactions and transport
1. NADH + Dihydroxyacetone phosphate + Hydrogen Ion => NAD + Glycerol 3-phosphate; catalyst: Glycerol-3-phosphate dehydrogenase [NAD(+)], cytoplasmic (GPD1)
2. Palmityl-CoA + Glycerol 3-phosphate => Coenzyme A + LPA(16:0/0:0); catalyst: Glycerol-3-phosphate acyltransferase 1, mitochondrial (GPAM)
3. LPA(16:0/0:0) + Eicosatetraenoyl-CoA => Coenzyme A + PA(16:0/20:4(8Z,11Z,14Z,17Z)); catalyst: 1-acyl-sn-glycerol-3-phosphate acyltransferase alpha (AGPAT1)
4. Water + PA(16:0/20:4(8Z,11Z,14Z,17Z)) => DG(16:0/20:4(8Z,11Z,14Z,17Z)/0:0) + Phosphate; catalyst: Phosphatidate phosphatase LPIN1 (LPIN1)
5. DG(16:0/20:4(8Z,11Z,14Z,17Z)/0:0) + Arachidonyl-CoA => Coenzyme A + TG(16:0/20:4(8Z,11Z,14Z,17Z)/20:4(5Z,8Z,11Z,14Z)); catalyst: Diacylglycerol O-acyltransferase 1 (DGAT1)

## Linked pathways
Glycolysis via Dihydroxyacetone phosphate

## Proteins
Glycerol-3-phosphate acyltransferase 1, mitochondrial (GPAM, Q9HCL2); Glycerol-3-phosphate dehydrogenase [NAD(+)], cytoplasmic (GPD1, P21695); 1-acyl-sn-glycerol-3-phosphate acyltransferase alpha (AGPAT1, Q99943); Diacylglycerol O-acyltransferase 1 (DGAT1, O75907); Phosphatidate phosphatase LPIN1 (LPIN1, Q14693)

## Metabolites
Arachidonyl-CoA; Coenzyme A; DG(16:0/20:4(8Z,11Z,14Z,17Z)/0:0); Dihydroxyacetone phosphate; Eicosatetraenoyl-CoA; Glycerol 3-phosphate; Hydrogen Ion; LPA(16:0/0:0); NAD; NADH; PA(16:0/20:4(8Z,11Z,14Z,17Z)); Palmityl-CoA; Phosphate; TG(16:0/20:4(8Z,11Z,14Z,17Z)/20:4(5Z,8Z,11Z,14Z)); Water

## References
PMID 18238778, PMID 21873652, PMID 16214399, PMID 8944226, PMID 24549054, PMID 7772607, PMID 14702039, PMID 17974005